Glyoxylate and dicarboxylate metabolism in Vibrio mimicus MB 451
Subsystem of AGORA2 Vibrio mimicus MB 451, a genome-scale metabolic model of Vibrio mimicus MB 451, version 2.01. It holds 10 reactions and 11 genes.

1. (R)-3-Hydroxybutanoyl-CoA:NADP+ oxidoreductase (3HBCOAOX)
   (R)-3-hydroxybutanoyl-CoA(4-) + NADP+ <-> Acetoacetyl-CoA + H+ + NADPH  (cytosol)
   Genes: g.2920.peg.2444 or g.2920.peg.2444

2. Formate Dehydrogenase (FDH), EC 1.2.1.2
   Formate + NAD+ -> CO2 + NADH  (cytosol)
   Genes: g.2920.peg.3819 or (g.2920.peg.3599 or g.2920.peg.190)

3. Glyoxylate synthase, reversible (GLXS), EC 2.3.3.9
   CoA + H+ + L-malate <-> Acetyl-CoA + glyoxylate + H2O  (cytosol)
   Genes: 675806.3.1916_44.peg

4. Glyoxylate Oxidase (GLXO1)
   glyoxylate + H2O + NAD+ -> 2 H+ + NADH + oxalate(2-)  (cytosol)
   Genes: g.2920.peg.2573 or g.2920.peg.844

5. Glycolate dehydrogenase (NAD) (GLYCLTDx), EC 1.1.1.26
   glyoxylate + H+ + NADH -> glycolate + NAD+  (cytosol)
   Genes: unknown gene and g.2920.peg.1833

6. Glycolate Dehydrogenase (NADP) (GLYCLTDy), EC 1.1.1.79
   glyoxylate + H+ + NADPH -> glycolate + NADP+  (cytosol)
   Genes: g.2920.peg.1833 and unknown gene

7. Phosphoglycolate Phosphatase (PGLYCP), EC 3.1.3.18
   2-phosphonatoglycolate(3-) + H2O -> glycolate + phosphate  (cytosol)
   Genes: g.2920.peg.114

8. tartronate semialdehyde reductase irreversible (TRSAR)
   2-Hydroxy-3-oxopropanoate + H+ + NADH -> D-glycerate + NAD+  (cytosol)
   Genes: g.2920.peg.2792 or g.2920.peg.2792

9. Glycerate Kinase (GLYCK2), EC 2.7.1.165, 2.7.1.31
   ATP + D-glycerate -> D-Glycerate 2-phosphate + ADP + H+  (cytosol)
   Genes: g.2920.peg.2783

10. tartronate semialdehyde reductase, NADP (TRSARry), EC 1.1.1.60
   2-Hydroxy-3-oxopropanoate + H+ + NADPH <-> D-glycerate + NADP+  (cytosol)
   Genes: g.2920.peg.2792 or g.2920.peg.2792